pyrimidine conversions in Paraburkholderia xenovorans LB400
Subsystem of Burkholderia_xenovorans_LB400_SEED_model (yw595/SEED), a genome-scale metabolic model of Paraburkholderia xenovorans LB400. It holds 24 reactions and 18 genes.

- ATP + CMP <=> ADP + CDP in the cytosol. ATP:CMP phosphotransferase (EC 2.7.4.14, 2.7.4.25), encoded by peg.4888.
- ATP + CDP <=> ADP + CTP in the cytosol. ATP:nucleoside-diphosphate phosphatransferase (EC 2.7.4.6), encoded by peg.5561.
- ATP + NH3 + UTP <=> ADP + Phosphate + CTP + 2 H+ in the cytosol. UTP:ammonia ligase(ADP-forming) (EC 6.3.4.2), encoded by peg.5579.
- H2O + CTP + H+ => NH3 + UTP in the cytosol. CTP aminohydrolase (EC 3.5.4.13), encoded by peg.311.
- ATP + UDP <=> ADP + UTP in the cytosol. ATP:nucleoside-diphosphate phosphatransferase (EC 2.7.4.6), encoded by peg.5561.
- H2O + ATP + L-Glutamine + UTP => ADP + Phosphate + L-Glutamate + CTP + 2 H+ in the cytosol. UTP:ammonia ligase(ADP-forming) (EC 6.3.4.2), encoded by peg.5579.
- ATP + IDP <=> ADP + ITP in the cytosol. ATP:nucleoside-diphosphate phosphatransferase (EC 2.7.4.6), encoded by peg.5561.
- H2O + H+ + 5-Methylcytosine => NH3 + Thymine in the cytosol. 5-Methylcytosine aminohydrolase (EC 3.5.4.1), encoded by (peg.1803) or (peg.2573) or (peg.5616).
- H2O + dCMP => Phosphate + H+ + Deoxycytidine in the cytosol. 2'-Deoxycytidine 5'-monophosphate phosphohydrolase (EC 3.1.3.5), encoded by peg.7358.
- H2O + H+ + Deoxycytidine => NH3 + Deoxyuridine in the cytosol. Deoxycytidine aminohydrolase (EC 3.5.4.5), encoded by peg.8432.
- 5-10-Methylenetetrahydrofolate + dUMP => dTMP + Dihydrofolate in the cytosol. 5,10-Methylenetetrahydrofolate:dUMP C-methyltransferase (EC 2.1.1.45), encoded by (peg.1895) or (peg.4836).
- ATP + dTMP <=> ADP + dTDP in the cytosol. ATP:dTMP phosphotransferase (EC 2.7.4.9), encoded by peg.2433.
- ATP + dTDP <=> ADP + TTP in the cytosol. ATP:nucleoside-diphosphate phosphatransferase (EC 2.7.4.6), encoded by peg.5561.
- H2O + dTMP => Phosphate + H+ + Thymidine in the cytosol. Thymidylate 5'-phosphohydrolase (EC 3.1.3.5), encoded by peg.7358.
- ATP + dUDP <=> ADP + dUTP in the cytosol. ATP:nucleoside-diphosphate phosphatransferase (EC 2.7.4.6), encoded by peg.5561.
- H2O + H+ + Cytosine => NH3 + Uracil in the cytosol. Cytosine aminohydrolase (EC 3.5.4.1), encoded by (peg.1803) or (peg.2573) or (peg.5616).
- Uracil + PRPP => PPi + UMP in the cytosol. UMP:pyrophosphate phosphoribosyltransferase (EC 2.4.2.9), encoded by peg.7601.
- H2O + UMP => Phosphate + H+ + Uridine in the cytosol. Uridine 5'-monophosphate phosphohydrolase (EC 3.1.3.5), encoded by peg.7358.
- NADPH + H+ + trdox <=> NADP + trdrd in the cytosol. TRDR (EC 1.8.1.9), encoded by (peg.274) or (peg.3374) or (peg.3945) or (peg.6355) or (peg.8590).
- ATP + dCMP <=> ADP + dCDP in the cytosol. ATP:CMP phosphotransferase (EC 2.7.4.14, 2.7.4.25), encoded by peg.4888.
- ATP + dCDP <=> ADP + dCTP in the cytosol. ATP:nucleoside-diphosphate phosphatransferase (EC 2.7.4.6), encoded by peg.5561.
- H2O + H+ + dCTP => NH3 + dUTP in the cytosol. dCTP aminohydrolase (EC 3.5.4.13), encoded by peg.311.
- H2O + CMP => Phosphate + H+ + Cytidine in the cytosol. Cytidine-5'-monophosphate phosphohydrolase (EC 3.1.3.5), encoded by peg.7358.
- H2O + H+ + Cytidine => NH3 + Uridine in the cytosol. Cytidine aminohydrolase (EC 3.5.4.5), encoded by peg.8432.

Genes: peg.7358, peg.2433, peg.4888, peg.5561, peg.1803, peg.2573, peg.5616, peg.1895, peg.4836, peg.8432, peg.311, peg.274, peg.3374, peg.3945, peg.6355, peg.8590, peg.5579, peg.7601